One subsystem of ec042 (PaulineGHG/aucomana), a genome-scale metabolic model of an organism or community that the file does not name: 4 reactions and 4 genes.

1. L-fucose isomerase
   α-L-fucopyranose <-> L-fuculose  (cytosol)
   Genes: EC042_3001

2. L-fuculokinase
   L-fuculose + ATP -> ADP + H+ + L-fuculose 1-phosphate  (cytosol)
   Genes: EC042_3002

3. L-fuculose phosphate aldolase
   L-fuculose 1-phosphate -> glycerone phosphate + (S)-lactaldehyde  (cytosol)
   Genes: EC042_2998

4. RXN0-5298
   α-L-fucopyranose <-> β-L-fucopyranose  (cytosol)
   Genes: EC042_3003

Subsystem: fucose degradation